One subsystem of Lactobacillus buchneri NRRL B-30929 (jmcamza/biotech-strains-gems), a genome-scale metabolic model of an organism or community that the file does not name: 14 reactions and 13 genes.
The model file names no subsystems; reactions are grouped by the subsystem or pathway that their identifiers have in BiGG, VMH, KEGG or MetaCyc, so a group may be only a fragment of its pathway.

reaction | equation | compartment | EC | gene rule | PMID
Acetylornithine deacetylase | N2-Acetyl-L-ornithine + H2O → Acetate + L Ornithine | cytosol | 3.5.1.14, 3.5.1.16 | WP_013729106.1 | -
N6 acetyl LL 2 6 diaminoheptanedioate amidohydrolase | H2O + N6 Acetyl LL 2 6 diaminopimelate ⇌ LL-2,6-Diaminoheptanedioate + Acetate | cytosol | - | WP_013728760.1 | -
Ornithine transacetylase | N2-Acetyl-L-ornithine + L-Glutamate ⇌ N-Acetyl-L-glutamate + L Ornithine | cytosol | 2.3.1.35 | WP_013728547.1 | -
Tetrahydrodipicolinate acetyltransferase | Acetyl-CoA + H2O + 2,3,4,5-Tetrahydrodipicolinate → CoA + N Acetyl L 2 amino 6 oxopimelate | cytosol | 2.3.1.-, 2.3.1.89 | WP_013728761.1 | -
Acetyl L L diaminopimelate aminotransferase | L-Glutamate + N Acetyl L 2 amino 6 oxopimelate → 2-Oxoglutarate + N6 Acetyl LL 2 6 diaminopimelate | cytosol | - | WP_013728757.1 | -
Imidazoleglycerol phosphate dehydratase | D-erythro-1-(Imidazol-4-yl)glycerol 3-phosphate + H+ → H2O + 3-(Imidazol-4-yl)-2-oxopropyl phosphate | cytosol | 4.2.1.19 | WP_013727533.1 | -
Histidinol phosphate transaminase | L-Glutamate + 3-(Imidazol-4-yl)-2-oxopropyl phosphate → 2-Oxoglutarate + H+ + L-Histidinol phosphate | cytosol | 2.6.1.9 | WP_013727534.1 or WP_013727539.1 | -
Phosphoribosyl AMP cyclohydrolase | H+ + H2O + 1-(5-Phosphoribosyl)-AMP → 1-(5-Phosphoribosyl)-5-[(5-phosphoribosylamino)methylideneamino]imidazole-4-carboxamide | cytosol | 3.5.4.19 | WP_013727537.1 | -
O succinylhomoserine lyase  methanethiol | O-Succinyl-L-homoserine + Methanethiol → H+ + L-Methionine + Succinate | cytosol | 4.2.99.9 | WP_013727476.1 | -
L methionine R oxide  H2O2 | Hydrogen peroxide + L-Methionine → H2O + L methionine R oxide | cytosol | - | WP_013727915.1 | -
L methionine R oxide reductase  trdrd | Reduced thioredoxin + L methionine R oxide → H2O + L-Methionine + Oxidized thioredoxin | cytosol | - | WP_013727915.1 | -
L methionine S oxide reductase  H2O2 | Hydrogen peroxide + L-Methionine → H2O + L Methionine S oxide | cytosol | - | WP_013727914.1 | -
L methionine S oxide reductase  trdrd | Reduced thioredoxin + L Methionine S oxide → H2O + L-Methionine + Oxidized thioredoxin | cytosol | 1.8.4.13, 1.8.4.14 | WP_013727914.1 | -
Tryptophanase  L cysteine | L-Cysteine + H2O → H+ + Hydrogen sulfide + Ammonium + Pyruvate | cytosol | 4.4.1.1, 4.4.1.28, 4.4.1.8 | WP_013728951.1 | -

Subsystem: Amino acids and related molecules